Citrate cycle (TCA cycle) in an organism or community that the file does not name
Subsystem of LR_RA (itsamit/BovineGut), a genome-scale metabolic model of an organism or community that the file does not name. It holds 19 reactions and 7 genes.
The model file names no subsystems; reactions are grouped by the subsystem or pathway that their identifiers have in BiGG, VMH, KEGG or MetaCyc, so a group may be only a fragment of its pathway.

reaction | equation | compartment | EC | gene rule | PMID
rxn01387_c0ra: Isocitrate:NADP+ oxidoreductase (decarboxylating) | NADP + Isocitrate <=> NADPH + H+ + Oxalosuccinate | c0ra | 1.1.1.42 | fig|6666666.1104744.peg.3369 | -
rxn00199_c0ra: oxalosuccinate carboxy lyase 2 oxoglutarate forming | Oxalosuccinate + H+ => 2-Oxoglutarate + CO2 | c0ra | 1.1.1.42, 4.1.1.- | fig|6666666.1104744.peg.3369 | -
rxn01388_c0ra: isocitrate hydro lyase cis aconitate forming | Isocitrate <=> cis-Aconitate + H2O | c0ra | 4.2.1.3 | (fig|6666666.1104744.peg.3364) and unknown gene | -
rxn00974_c0ra: citrate hydro lyase cis aconitate forming | Citrate <=> H2O + cis-Aconitate | c0ra | 4.2.1.3, 4.2.1.4 | (fig|6666666.1104744.peg.3364) and unknown gene | -
rxn00285_c0ra: Succinate:CoA ligase (ADP-forming) | ATP + CoA + Succinate <=> ADP + Phosphate + Succinyl-CoA | c0ra | 6.2.1.5 | - | -
rxn06109_c0ra: Succinate:ubiquinone oxidoreductase | Succinate + Q <=> Fumarate + QH2 | c0ra | 1.3.5.1 | - | -
rxn00799_c0ra: (S)-malate hydro-lyase (fumarate-forming) | L-Malate <=> H2O + Fumarate | c0ra | 4.2.1.2 | - | -
rxn00248_c0ra: (S)-malate:NAD+ oxidoreductase | NAD + L-Malate <=> NADH + Oxaloacetate + H+ | c0ra | 1.1.1.299, 1.1.1.37 | - | -
rxn00256_c0ra: acetyl CoA oxaloacetate C acetyltransferase thioester hydrolysing | H2O + Acetyl-CoA + Oxaloacetate => CoA + H+ + Citrate | c0ra | 2.3.3.1, 2.3.3.16, 2.3.3.3 | fig|6666666.1104744.peg.595 or fig|6666666.1104744.peg.2266 | -
rxn01387_c0lr: Isocitrate:NADP+ oxidoreductase (decarboxylating) | NADP + Isocitrate <=> NADPH + H+ + Oxalosuccinate | c0lr | 1.1.1.42 | fig|6666666.1104740.peg.2104 | -
rxn00199_c0lr: oxalosuccinate carboxy lyase 2 oxoglutarate forming | Oxalosuccinate + H+ => 2-Oxoglutarate + CO2 | c0lr | 1.1.1.42, 4.1.1.- | fig|6666666.1104740.peg.2104 | -
rxn01388_c0lr: isocitrate hydro lyase cis aconitate forming | Isocitrate <=> cis-Aconitate + H2O | c0lr | 4.2.1.3 | (fig|6666666.1104740.peg.2106) and unknown gene | -
rxn00974_c0lr: citrate hydro lyase cis aconitate forming | Citrate <=> H2O + cis-Aconitate | c0lr | 4.2.1.3, 4.2.1.4 | (fig|6666666.1104740.peg.2106) and unknown gene | -
rxn00250_c0lr: Pyruvate:carbon-dioxide ligase (ADP-forming) | ATP + Pyruvate + H2CO3 => ADP + Phosphate + Oxaloacetate + H+ | c0lr | 6.4.1.1 | - | -
rxn00256_c0lr: acetyl CoA oxaloacetate C acetyltransferase thioester hydrolysing | H2O + Acetyl-CoA + Oxaloacetate => CoA + H+ + Citrate | c0lr | 2.3.3.1, 2.3.3.16, 2.3.3.3 | fig|6666666.1104740.peg.2105 | -
rxn00248_c0lr: (S)-malate:NAD+ oxidoreductase | NAD + L-Malate <=> NADH + Oxaloacetate + H+ | c0lr | 1.1.1.299, 1.1.1.37 | - | -
rxn00285_c0lr: Succinate:CoA ligase (ADP-forming) | ATP + CoA + Succinate <=> ADP + Phosphate + Succinyl-CoA | c0lr | 6.2.1.5 | - | -
rxn06109_c0lr: Succinate:ubiquinone oxidoreductase | Q + Succinate <=> QH2 + Fumarate | c0lr | 1.3.5.1 | - | -
rxn00799_c0lr: (S)-malate hydro-lyase (fumarate-forming) | L-Malate <=> H2O + Fumarate | c0lr | 4.2.1.2 | - | -

Genes: fig|6666666.1104744.peg.3369, fig|6666666.1104744.peg.3364, fig|6666666.1104744.peg.595, fig|6666666.1104744.peg.2266, fig|6666666.1104740.peg.2104, fig|6666666.1104740.peg.2106, fig|6666666.1104740.peg.2105